Exchange/demand reaction in Enterococcus faecalis ERV93
Subsystem of AGORA2 Enterococcus faecalis ERV93, a genome-scale metabolic model of Enterococcus faecalis ERV93, version 2.01. It holds 189 reactions and 139 genes.

1. Demand for ATP, Cytosolic (DM_atp_c_)
   ATP + Water -> ADP + proton + hydrogenphosphate  (cytosol)

2. DNA replication (dreplication)
   -> DNA replication  (cytosol)
   Genes: HMPREF1343_RS15595 and HMPREF1343_RS07710 and (WP_002359210.1 or HMPREF1343_RS07015) and (WP_000615486.1 or HMPREF1343_RS12055 or WP_002364599.1 or HMPREF1343_RS08295 or WP_002382810.1 or HMPREF1343_RS13660 or HMPREF1343_RS07000 or WP_002368093.1 or WP_002365911.1 or HMPREF1343_RS06350 or HMPREF1343_RS12180) and (WP_002382814.1 or WP_002361790.1 or HMPREF1343_RS07625) and HMPREF1343_RS04295 and unknown gene and (WP_002357484.1 or HMPREF1343_RS10595) and HMPREF1343_RS14355 and (HMPREF1343_RS09425 or HMPREF1343_RS04035) and HMPREF1343_RS15750 and (WP_002383521.1 or HMPREF1343_RS07010) and HMPREF1343_RS07030 and (WP_002379437.1 or HMPREF1343_RS07705) and HMPREF1343_RS07765 and HMPREF1343_RS10755 and HMPREF1343_RS10750 and HMPREF1343_RS14360 and HMPREF1343_RS06415 and unknown gene and HMPREF1343_RS04205 and HMPREF1343_RS12600 and (WP_002356013.1 or HMPREF1343_RS07035)

3. Protein biosynthesis (pbiosynthesis)
   -> Protein biosynthesis  (cytosol)
   Genes: HMPREF1343_RS08120 and HMPREF1343_RS16225 and HMPREF1343_RS16205 and HMPREF1343_RS16155 and HMPREF1343_RS08115 and (HMPREF1343_RS15235 or HMPREF1343_RS06920 or HMPREF1343_RS14885 or HMPREF1343_RS04440) and HMPREF1343_RS12390 and HMPREF1343_RS16150 and HMPREF1343_RS19055 and HMPREF1343_RS17935 and HMPREF1343_RS16200 and HMPREF1343_RS16210 and HMPREF1343_RS0103695 and HMPREF1343_RS16120 and HMPREF1343_RS16235 and (HMPREF1343_RS15605 or WP_002383238.1) and HMPREF1343_RS16190 and (HMPREF1343_RS07070 or HMPREF1343_RS16510) and (HMPREF1343_RS18630 or HMPREF1343_RS06930 or HMPREF1343_RS06395) and HMPREF1343_RS13495 and HMPREF1343_RS16240 and HMPREF1343_RS12265 and HMPREF1343_RS10375 and HMPREF1343_RS16110 and HMPREF1343_RS15945 and HMPREF1343_RS16145 and HMPREF1343_RS16125 and HMPREF1343_RS12730 and HMPREF1343_RS16160 and HMPREF1343_RS04505 and HMPREF1343_RS07290 and HMPREF1343_RS0103525 and HMPREF1343_RS14370 and HMPREF1343_RS06995 and HMPREF1343_RS15640 and HMPREF1343_RS16270 and HMPREF1343_RS07005 and HMPREF1343_RS14375 and HMPREF1343_RS12425 and HMPREF1343_RS08865 and HMPREF1343_RS14895 and HMPREF1343_RS06670 and (HMPREF1343_RS05185 or HMPREF1343_RS10165) and HMPREF1343_RS16740 and HMPREF1343_RS05890 and HMPREF1343_RS15170 and HMPREF1343_RS14380 and HMPREF1343_RS16275 and (HMPREF1343_RS11110 or HMPREF1343_RS19240) and HMPREF1343_RS18855 and HMPREF1343_RS04500 and HMPREF1343_RS06600 and HMPREF1343_RS16195 and HMPREF1343_RS17910 and unknown gene and HMPREF1343_RS04510 and HMPREF1343_RS13340 and HMPREF1343_RS16185 and HMPREF1343_RS12980 and HMPREF1343_RS12985 and HMPREF1343_RS16165 and HMPREF1343_RS16170 and HMPREF1343_RS16730 and HMPREF1343_RS0103520 and (WP_002383881.1 or HMPREF1343_RS15970) and HMPREF1343_RS07040 and HMPREF1343_RS13330 and HMPREF1343_RS16230 and HMPREF1343_RS16245 and HMPREF1343_RS06595 and HMPREF1343_RS16215 and HMPREF1343_RS16220 and (HMPREF1343_RS16175 or HMPREF1343_RS15240 or HMPREF1343_RS06935) and HMPREF1343_RS15175 and HMPREF1343_RS12420 and HMPREF1343_RS16180 and HMPREF1343_RS05095

4. RNA transcription (rtranscription)
   -> RNA transcription  (cytosol)
   Genes: unknown gene and HMPREF1343_RS15150 and HMPREF1343_RS15745 and (HMPREF1343_RS07045 or WP_002356011.1) and HMPREF1343_RS16115 and HMPREF1343_RS11025 and HMPREF1343_RS08975 and HMPREF1343_RS07630 and HMPREF1343_RS08970 and HMPREF1343_RS19050 and unknown gene and HMPREF1343_RS15145 and HMPREF1343_RS09375

Boundary reactions, cytosol, leaves the system: 2-(Hydroxymethyl)phenol; 4-Hydroxy-benzyl alcohol; 5-deoxyribose; 5-Methylthio-D-ribose; glycolaldehyde; Hydroquinone; Sodium; teichuronic acid (GlcA + GalNac, 45 repeating unit).

Boundary reactions, cytosol, both ways: 4,5-dihydroxy-2,3-pentanedione; Produced biomass; Peptidoglycan polymer (n-1 subunits).

Boundary reactions, extracellular space, both ways: 1,5-Diaminopentane; 2-Oxobutanoate; L-dopa; 4-Aminobenzoate; 4-Amino-5-hydroxymethyl-2-methylpyrimidine; 5-Fluorouracil; 5-Methyltetrahydrofolate; 7-Aminoclonazepam; chenodeoxycholate; Acetate; Acetaldehyde; N-acetyl-D-glucosamine; (R)-Acetoin; Adenine; Adenosine; Adenosylcobalamin; L-alanine; L-alanyl-L-aspartate; L-alanyl-L-glutamine; L-alanyl-L-glutamate; L-alanylglycine; L-alanyl-L-histidine; L-alanyl-L-leucine; L-alanyl-L-threonine; Allantoin; 7-Amino Nitrozepam; L-arabinose; Arbutin; L-arginine; Arsenobetaine; L-asparagine; L-aspartate; Biotin; calcium(2+); Cob(I)alamin; Cob(II)alamin; Cadmium; cellobiose; L-cysteinylglycine; Chloramphenicol; Choline; Cholate; Choline sulfate; Citrate; Chloride; Carbon dioxide; Co2+; L-Carnitine; cytosine; crotonobetaine; Cu2+; L-cysteine; Clonazepam; deoxycholic acid; Gemcitabine; 2,2-Difluorodeoxyuridine; glycochenodeoxycholate; Dopamine; 2-deoxy-D-ribose; Ethanolamine; Ethanol; 5-Fluorocytosine; Fe2+; Fe3+; Ferrichrome; Folate; Formate; D-Fructose; D-Galactose; galactitol; D-Glucosamine; gamma-butyrobetaine; glycocholate; D-glucose; D-gluconate; L-glutamine; L-glutamate; Glycine; Glycyl-L-asparagine; Glycyl-L-aspartate; glycine betaine; Glycerol; Gly-Cys; Glycyl-L-glutamine; Glycyl-L-glutamate; Glycylleucine; Glycyl-L-methionine; Glycylphenylalanine; Glycylproline; Glycyl-L-tyrosine; Guanine; proton; Water; Hydrogen sulfide; Hg2+; L-histidine; Hypoxanthine; L-isoleucine; potassium; Kestose (2 fru, 1 glc inulin-type fructo-oligosaccharide); Kestopentaose (4 fru, 1 glc inulin-type fructo-oligosaccharide); Kestotetraose (3 fru, 1 glc inulin-type fructo-oligosaccharide); D-lactate; L-lactate; Lactulose; Lactose; L-leucine; L-lysine; L-malate; Maltose; Maltohexaose; maltotriose; D-Mannose; D-Methionine; L-methionine; L-methionyl-L-alanine; L-methionine-R-sulfoxide; L-Methionine Sulfoxide; magnesium; Mn2+; D-Mannitol; Menaquinone 7; Menaquinone 8; Sodium; Nicotinate; Nitrosochloramphenicol; Ammonium; NMN; Nitrite; Nitrate; Nitrazepam, Benzalin, Neozepam; O2; Ornithine; Lead; L-phenylalanine; Protoheme; hydrogenphosphate; (R)-Pantothenate; Diphosphate; L-proline; Putrescine; Pyridoxamine; Pyridoxal; Pyridoxine; Pyruvate; Ubiquinone-8; R406; R788 (Fostamatinib); D-ribose; Riboflavin.

Boundary reactions, extracellular space, both ways: Salicin; D-glucitol; L-serine; sulfate; Spermidine; Succinate; Sucrose; Taurine; taurocholate; taurochenodeoxycholate; Taurodeoxycholic acid; 5,6,7,8-Tetrahydrofolate; Thiamin; L-threonine; trimethylamine; Trimethylamine N-oxide; Trehalose; L-tryptophan; Tyramine; L-tyrosine; uracil; L-valine; Xanthine; Zinc.